Phosphatidylethanolamine Biosynthesis PE(18:1(11Z)/16:1(9Z)) (SMP0166846, PW168515)

Organism: Rattus norvegicus
Category: Metabolite Pathway / Metabolic
Propagated by homology from SMP0015233

Summary:
Phosphatidylethanolamines (PE) are a class of phospholipids that incorporate a phosphoric acid headgroup into a diacylglycerol backbone. They are the second most abundant phospholipid in eukaryotic cell membranes, and contrary to phosphatidylcholine, it is concentrated with phosphatidylserine in the cell membrane's inner leaflet. In Homo sapiens, there exist two phosphatidylethanolamine biosynthesis pathways. In the visualization, all enzymes that are dark green in colour are membrane-localized. The first pathway synthesizes phosphatidylethanolamine from ethanolamine via the Kennedy pathway. First, the cytosol-localized enzyme choline/ethanolamine kinase catalyzes the conversion of choline into phosphocholine. Second, choline-phosphate cytidylyltransferase, localized to the endoplasmic reticulum membrane, catalyzes the conversion of phosphocholine to CDP-choline. Last, choline/ethanolaminephosphotransferase catalyzes phosphatidylcholine biosynthesis from CDP-choline. It requires either magnesium or manganese ions as cofactors. Phosphatidylethanolamine is also synthesized from phosphatidylserine at the mitochondrial inner membrane by phosphatidylserine decarboxylase. Phosphatidylserine, itself, is synthesized using a base-exchange reaction with phosphatidylcholine. This reaction is catalyzed by phosphatidylserine synthase which is located in the endoplasmic reticulum membrane.

Reactions among these elements:
1. Ethanolamine + Adenosine triphosphate => O-Phosphoethanolamine + Adenosine diphosphate + Hydrogen Ion; enzyme: Choline/ethanolamine kinase (Chka)
2. CDP-ethanolamine + DG(18:1(11Z)/16:1(9Z)/0:0) => Cytidine monophosphate + PE(18:1(11Z)/16:1(9Z)); enzyme: Choline/ethanolaminephosphotransferase
3. PC(18:1(11Z)/16:1(9Z)) + L-Serine => Choline + PS(18:1(11Z)/16:1(9Z)); enzyme: Phosphatidylserine synthase
4. PS(18:1(11Z)/16:1(9Z)) + Hydrogen Ion => PE(18:1(11Z)/16:1(9Z)) + Carbon dioxide; enzyme: phosphatidylserine decarboxylase, Phosphatidylserine decarboxylase

Proteins:
Choline/ethanolamine kinase; Choline-phosphate cytidylyltransferase B; PhosphatidylSerine SYnthase; Choline/EthanolaminePhosphoTransferase

Genes in the diagram:
Etnk2, Pcyt1b, Ptdss1, Pisd, Selenoi

Metabolites:
Adenosine diphosphate; Adenosine triphosphate; Carbon dioxide; CDP-ethanolamine; Choline; Cytidine monophosphate; Cytidine triphosphate; DG(18:1(11Z)/16:1(9Z)/0:0); Ethanolamine; Hydrogen Ion; L-Serine; O-Phosphoethanolamine; PC(18:1(11Z)/16:1(9Z)); PE(18:1(11Z)/16:1(9Z)); Phosphatidylcholine; PS(18:1(11Z)/16:1(9Z)); Pyrophosphate

References:
PMID 15057822, PMID 15632090, PMID 22673903